AGORA2 Helicobacter pylori GAM80Ai: Pentose phosphate pathway
Organism: Helicobacter pylori GAM80Ai
19 reactions and 17 genes.
Reactions are grouped by the subsystem they have in other AGORA2 strains.

1. arabinose isomerase (ARABI), EC 5.3.1.3
   D-Arabinose ⇌ D-ribulose  (cytoplasm)

2. D-ribulokinase (reversible) (RBK_Dr), EC 2.7.1.16, 2.7.1.47
   ATP + D-ribulose ⇌ ADP + H+ + D-ribulose 5-phosphate(2-)  (cytoplasm)
   Genes: HMPREF1426_RS04295

3. Ribulose 5-Phosphate 3-Epimerase (RPE), EC 5.1.3.1
   D-ribulose 5-phosphate(2-) ⇌ D-xylulose 5-phosphate(2-)  (cytoplasm)
   Genes: WP_025448320.1 or HMPREF1426_RS09665

4. D-xylulose-5-phosphate:thiamin diphosphate glycolaldehydetransferase (TDPGAT)
   H+ + Thiamine diphosphate + D-xylulose 5-phosphate(2-) ⇌ alpha,beta-Dihydroxyethyl-ThDP + Glyceraldehyde 3-phosphate  (cytoplasm)
   Genes: WP_025448240.1

5. Transaldolase (TALA), EC 2.2.1.2
   Glyceraldehyde 3-phosphate + Sedoheptulose 7-phosphate ⇌ D-Erythrose 4-phosphate + D-Fructose 6-phosphate  (cytoplasm)
   Genes: 1159054.3.582_41.peg

6. Sedoheptulose 1,7-bisphosphate D-glyceraldehyde-3-phosphate-lyase (FBA3), EC 4.1.2.13
   Sedoheptulose 1,7-bisphosphate ⇌ Dihydroxyacetone phosphate + D-Erythrose 4-phosphate  (cytoplasm)
   Genes: HMPREF1426_RS05325

7. Transketolase (TKT2), EC 2.2.1.1
   D-Erythrose 4-phosphate + D-xylulose 5-phosphate(2-) ⇌ D-Fructose 6-phosphate + Glyceraldehyde 3-phosphate  (cytoplasm)
   Genes: 1159054.3.1519_42.peg

8. Transketolase (TKT1), EC 2.2.1.1
   alpha-D-Ribose 5-phosphate + D-xylulose 5-phosphate(2-) ⇌ Glyceraldehyde 3-phosphate + Sedoheptulose 7-phosphate  (cytoplasm)
   Genes: 1159054.3.1519_42.peg

9. beta-D-Glucose-6-phosphateNADP+ 1-oxoreductase (G6PBDH), EC 1.1.1.49
   beta-D-glucose 6-phosphate + NADP+ ⇌ 6-phospho-D-glucono-1,5-lactone + H+ + NADPH  (cytoplasm)
   Genes: 1159054.3.437_46.peg

10. Glucose 6-Phosphate Dehydrogenase (G6PDH2r), EC 1.1.1.363, 1.1.1.49
   D-Glucose 6-phosphate + NADP+ ⇌ 6-phospho-D-glucono-1,5-lactone + H+ + NADPH  (cytoplasm)
   Genes: 1159054.3.437_46.peg

11. 6-Phosphogluconolactonase (PGL), EC 3.1.1.31
   6-phospho-D-glucono-1,5-lactone + H2O → 6-Phospho-D-gluconate + H+  (cytoplasm)
   Genes: 1159054.3.436_31.peg

12. 6-phosphogluconate dehydratase (EDD), EC 4.2.1.12
   6-Phospho-D-gluconate → 2-Dehydro-3-deoxy-D-gluconate 6-phosphate + H2O  (cytoplasm)
   Genes: 1159054.3.438_2.peg

13. 2-dehydro-3-deoxy-phosphogluconate aldolase (EDA), EC 4.1.2.14
   2-Dehydro-3-deoxy-D-gluconate 6-phosphate → Glyceraldehyde 3-phosphate + Pyruvate  (cytoplasm)

14. Glucose dehydrogenase (ubiquinone-8 as acceptor), periplasmatic (GLCDepp)
   D-glucose [periplasm] + H2O [periplasm] + Ubiquinone-8 [cytoplasm] → D-gluconate [periplasm] + H+ [periplasm] + Ubiquinol-8 [cytoplasm]

15. gluconokinase (GNK), EC 2.7.1.12
   ATP + D-gluconate → 6-Phospho-D-gluconate + ADP + H+  (cytoplasm)

16. ATP:Sedoheptulose 1-Phosphotransferase (HMR_9800), EC 2.7.1.3
   Sedoheptulose + ATP ⇌ Sedoheptulose 1-phosphate + ADP + H+  (cytoplasm)
   Genes: WP_025448327.1 or WP_050557792.1 or WP_001963238.1

17. Phosphopentomutase (PPM), EC 5.4.2.-, 5.4.2.2, 5.4.2.7
   alpha-D-Ribose 1-phosphate ⇌ alpha-D-Ribose 5-phosphate  (cytoplasm)
   Genes: HMPREF1426_RS02815 or WP_001963051.1

18. Phosphoribosylpyrophosphate Synthetase (PRPPS), EC 2.7.6.1
   ATP + alpha-D-Ribose 5-phosphate ⇌ AMP + H+ + 5-Phospho-alpha-D-ribose 1-diphosphate  (cytoplasm)
   Genes: HMPREF1426_RS08790 or WP_025448299.1

19. 2-Deoxy-D-Ribose 1-Phosphate 1, 5-Phosphomutase Ec:5.4.2.7 (r0570)
   2-Deoxy-D-ribose 1-phosphate ⇌ 2-deoxy-D-ribose 5-phosphate(2-)  (cytoplasm)
   Genes: WP_001963051.1 or HMPREF1426_RS02815